De Novo Triacylglycerol Biosynthesis TG(15:0/20:3(5Z,8Z,11Z)/16:0) (SMP0017227, PW018102)

Organism: Homo sapiens
Category: Metabolic

Description:
A triglyceride (TG, triacylglycerol, TAG, or triacylglyceride) is an ester derived from glycerol and three fatty acids. Triglycerides are the main constituents of body fat in humans and other animals, as well as vegetable fat. They are also present in the blood to enable the bidirectional transference of adipose fat and blood glucose from the liver, and are a major component of human skin oils. (Wikipedia) De novo biosynthesis of triglycerides is also known as the phosphatidic acid pathway, and it is mainly associated with the liver and adipose tissue. All membrane-localized enzymes are coloured dark green in the image. First, dihydroxyacetone phosphate (or glycerone phosphate) from glycolysis is used by the cytosolic enzyme glycerol-3-phosphate dehydrogenase [NAD(+)] to synthesize sn-glycerol 3-phosphate. Second, the mitochondrial outer membrane enzyme glycerol-3-phosphate acyltransferase esterifies an acyl-group to the sn-1 position of sn-glycerol 3-phosphate to form 1-acyl-sn-glycerol 3-phosphate (lysophosphatidic acid or LPA). The next three steps are localized to the endoplasmic reticulum membrane. The enzyme 1-acyl-sn-glycerol-3-phosphate acyltransferase converts LPA into phosphatidic acid (1,2-diacyl-sn-glycerol 3-phosphate) by esterifying an acyl-group to the sn-2 position of the glycerol backbone. Next, magnesium-dependent phosphatidate phosphatase catalyzes the conversion of phosphatidic acid into diacylglycerol. Last, the enzyme diacylglycerol O-acyltransferase synthesizes triacylglycerol from diacylglycerol and a fatty acyl-CoA.

Proteins:
Glycerol-3-phosphate acyltransferase 1, mitochondrial (GPAM, Q9HCL2); Glycerol-3-phosphate dehydrogenase [NAD(+)], cytoplasmic (GPD1, P21695); 1-acyl-sn-glycerol-3-phosphate acyltransferase alpha (AGPAT1, Q99943); Diacylglycerol O-acyltransferase 1 (DGAT1, O75907); Phosphatidate phosphatase LPIN1 (LPIN1, Q14693)

Metabolites:
Coenzyme A; DG(15:0/20:3(5Z,8Z,11Z)/0:0); Dihydroxyacetone phosphate; Glycerol 3-phosphate; Hydrogen Ion; LPA(15:0/0:0); Meadoyl-CoA; NAD; NADH; PA(15:0/20:3(5Z,8Z,11Z)); Palmityl-CoA; Pentadecanoyl-CoA; Phosphate; TG(15:0/20:3(5Z,8Z,11Z)/16:0); Water

Steps:
1. NADH + Dihydroxyacetone phosphate + Hydrogen Ion => NAD + Glycerol 3-phosphate; catalysed by Glycerol-3-phosphate dehydrogenase [NAD(+)], cytoplasmic (GPD1)
2. Pentadecanoyl-CoA + Glycerol 3-phosphate => Coenzyme A + LPA(15:0/0:0); catalysed by Glycerol-3-phosphate acyltransferase 1, mitochondrial (GPAM)
3. LPA(15:0/0:0) + Meadoyl-CoA => Coenzyme A + PA(15:0/20:3(5Z,8Z,11Z)); catalysed by 1-acyl-sn-glycerol-3-phosphate acyltransferase alpha (AGPAT1)
4. Water + PA(15:0/20:3(5Z,8Z,11Z)) => DG(15:0/20:3(5Z,8Z,11Z)/0:0) + Phosphate; catalysed by Phosphatidate phosphatase LPIN1 (LPIN1)
5. Palmityl-CoA + DG(15:0/20:3(5Z,8Z,11Z)/0:0) => Coenzyme A + TG(15:0/20:3(5Z,8Z,11Z)/16:0); catalysed by Diacylglycerol O-acyltransferase 1 (DGAT1)

Linked pathways:
Glycolysis via Dihydroxyacetone phosphate

References:
PMID 18238778, PMID 21873652, PMID 16214399, PMID 8944226, PMID 24549054, PMID 7772607, PMID 14702039, PMID 17974005